Transport, extracellular in Staphylococcus aureus ST228 10497 (part 2 of 2)
Subsystem of AGORA2 Staphylococcus aureus ST228 10497, a genome-scale metabolic model of Staphylococcus aureus ST228 10497, version 2.01. It holds 182 reactions and 142 genes.

85. Transport of Glycylleucine by the Apical Pept1 Amino Acid Transporters
   Glycylleucine [extracellular space] + H+ [extracellular space] → Glycylleucine [cytosol] + H+ [cytosol]
   Genes: (Staphylococcus_aureus_ST228_10497__.RAST.CDS.855 or Staphylococcus_aureus_ST228_10497__.RAST.CDS.859) or (Staphylococcus_aureus_ST228_10497__.RAST.CDS.853 or Staphylococcus_aureus_ST228_10497__.RAST.CDS.861) or (Staphylococcus_aureus_ST228_10497__.RAST.CDS.854 or Staphylococcus_aureus_ST228_10497__.RAST.CDS.858) or Staphylococcus_aureus_ST228_10497__.RAST.CDS.2314 or (Staphylococcus_aureus_ST228_10497__.RAST.CDS.857 or Staphylococcus_aureus_ST228_10497__.RAST.CDS.209 or Staphylococcus_aureus_ST228_10497__.RAST.CDS.856)

86. Glycyl-L-methionine transport via ABC system
   ATP [cytosol] + Glycyl-L-methionine [extracellular space] + H2O [cytosol] → ADP [cytosol] + Glycyl-L-methionine [cytosol] + H+ [cytosol] + phosphate [cytosol]
   Genes: (Staphylococcus_aureus_ST228_10497__.RAST.CDS.855 or Staphylococcus_aureus_ST228_10497__.RAST.CDS.859) or (Staphylococcus_aureus_ST228_10497__.RAST.CDS.861 or Staphylococcus_aureus_ST228_10497__.RAST.CDS.853) or (Staphylococcus_aureus_ST228_10497__.RAST.CDS.854 or Staphylococcus_aureus_ST228_10497__.RAST.CDS.858) or Staphylococcus_aureus_ST228_10497__.RAST.CDS.2314 or (Staphylococcus_aureus_ST228_10497__.RAST.CDS.209 or Staphylococcus_aureus_ST228_10497__.RAST.CDS.857 or Staphylococcus_aureus_ST228_10497__.RAST.CDS.856)

87. Glycyl-L-phenylalanine transport via ABC system
   ATP [cytosol] + Glycylphenylalanine [extracellular space] + H2O [cytosol] → ADP [cytosol] + Glycylphenylalanine [cytosol] + H+ [cytosol] + phosphate [cytosol]
   Genes: (Staphylococcus_aureus_ST228_10497__.RAST.CDS.855 or Staphylococcus_aureus_ST228_10497__.RAST.CDS.859) or (Staphylococcus_aureus_ST228_10497__.RAST.CDS.861 or Staphylococcus_aureus_ST228_10497__.RAST.CDS.853) or (Staphylococcus_aureus_ST228_10497__.RAST.CDS.858 or Staphylococcus_aureus_ST228_10497__.RAST.CDS.854) or Staphylococcus_aureus_ST228_10497__.RAST.CDS.2314 or (Staphylococcus_aureus_ST228_10497__.RAST.CDS.856 or Staphylococcus_aureus_ST228_10497__.RAST.CDS.857 or Staphylococcus_aureus_ST228_10497__.RAST.CDS.209)

88. Glycyl-L-proline transport via ABC system
   ATP [cytosol] + Glycylproline [extracellular space] + H2O [cytosol] → ADP [cytosol] + Glycylproline [cytosol] + H+ [cytosol] + phosphate [cytosol]
   Genes: (Staphylococcus_aureus_ST228_10497__.RAST.CDS.859 or Staphylococcus_aureus_ST228_10497__.RAST.CDS.855) or (Staphylococcus_aureus_ST228_10497__.RAST.CDS.853 or Staphylococcus_aureus_ST228_10497__.RAST.CDS.861) or (Staphylococcus_aureus_ST228_10497__.RAST.CDS.854 or Staphylococcus_aureus_ST228_10497__.RAST.CDS.858) or Staphylococcus_aureus_ST228_10497__.RAST.CDS.2314 or (Staphylococcus_aureus_ST228_10497__.RAST.CDS.856 or Staphylococcus_aureus_ST228_10497__.RAST.CDS.857 or Staphylococcus_aureus_ST228_10497__.RAST.CDS.209)

89. Glycyl-L-tyrosine transport via ABC system
   ATP [cytosol] + Glycyl-L-tyrosine [extracellular space] + H2O [cytosol] → ADP [cytosol] + Glycyl-L-tyrosine [cytosol] + H+ [cytosol] + phosphate [cytosol]
   Genes: (Staphylococcus_aureus_ST228_10497__.RAST.CDS.855 or Staphylococcus_aureus_ST228_10497__.RAST.CDS.859) or (Staphylococcus_aureus_ST228_10497__.RAST.CDS.861 or Staphylococcus_aureus_ST228_10497__.RAST.CDS.853) or (Staphylococcus_aureus_ST228_10497__.RAST.CDS.854 or Staphylococcus_aureus_ST228_10497__.RAST.CDS.858) or Staphylococcus_aureus_ST228_10497__.RAST.CDS.2314 or (Staphylococcus_aureus_ST228_10497__.RAST.CDS.857 or Staphylococcus_aureus_ST228_10497__.RAST.CDS.209 or Staphylococcus_aureus_ST228_10497__.RAST.CDS.856)

90. Glycine Reversible Transport via Proton Symport
   Glycine [extracellular space] + H+ [extracellular space] ⇌ Glycine [cytosol] + H+ [cytosol]
   Genes: 1075077.3.1562_7.peg or 1075077.3.2280_7.peg

91. H2O Transport via Diffusion
   H2O [extracellular space] ⇌ H2O [cytosol]

92. h2s transport (diffusion)
   Hydrogen sulfide [extracellular space] ⇌ Hydrogen sulfide [cytosol]

93. Heme transport via ABC system, EC 3.6.3.41
   ATP [cytosol] + H2O [cytosol] + Protoheme [extracellular space] → ADP [cytosol] + H+ [cytosol] + Protoheme [cytosol] + phosphate [cytosol]
   Genes: (Staphylococcus_aureus_ST228_10497__.RAST.CDS.2024 or Staphylococcus_aureus_ST228_10497__.RAST.CDS.902 or Staphylococcus_aureus_ST228_10497__.RAST.CDS.88) and Staphylococcus_aureus_ST228_10497__.RAST.CDS.2023 and Staphylococcus_aureus_ST228_10497__.RAST.CDS.2022

94. Mercury (Hg+2) ABC transporter
   ATP [cytosol] + H2O [cytosol] + Hg2+ [cytosol] → ADP [cytosol] + H+ [cytosol] + Hg2+ [extracellular space] + phosphate [cytosol]
   Genes: Staphylococcus_aureus_ST228_10497__.RAST.CDS.2410

95. Transport of L-Histidine by Y+ Transporter
   L-histidine [cytosol] ⇌ L-histidine [extracellular space]
   Genes: 1075077.3.2159_16.peg

96. Hydroxymethylpyrimidine transport via ABC
   4-Amino-5-hydroxymethyl-2-methylpyrimidine [extracellular space] + ATP [cytosol] + H2O [cytosol] → 4-Amino-5-hydroxymethyl-2-methylpyrimidine [cytosol] + ADP [cytosol] + H+ [cytosol] + phosphate [cytosol]
   Genes: 1075077.3.940_28.peg

97. L-isoleucine reversible transport via proton symport
   H+ [extracellular space] + L-isoleucine [extracellular space] ⇌ H+ [cytosol] + L-isoleucine [cytosol]
   Genes: Staphylococcus_aureus_ST228_10497__.RAST.CDS.158 or Staphylococcus_aureus_ST228_10497__.RAST.CDS.277 or Staphylococcus_aureus_ST228_10497__.RAST.CDS.1278

98. Inosine Transport in via Proton Symport, Reversible
   H+ [extracellular space] + Inosine [extracellular space] ⇌ H+ [cytosol] + Inosine [cytosol]
   Genes: Staphylococcus_aureus_ST228_10497__.RAST.CDS.471

99. Lactose transport via PEP:Pyr PTS, EC 2.8.3.1
   Lactose [extracellular space] + Phosphoenolpyruvate [cytosol] → Lactose 6-phosphate [cytosol] + Pyruvate [cytosol]
   Genes: Staphylococcus_aureus_ST228_10497__.RAST.CDS.2037 or Staphylococcus_aureus_ST228_10497__.RAST.CDS.2038 or Staphylococcus_aureus_ST228_10497__.RAST.CDS.2037

100. L-leucine reversible transport via proton symport
   H+ [extracellular space] + L-leucine [extracellular space] ⇌ H+ [cytosol] + L-leucine [cytosol]
   Genes: Staphylococcus_aureus_ST228_10497__.RAST.CDS.158 or Staphylococcus_aureus_ST228_10497__.RAST.CDS.277 or Staphylococcus_aureus_ST228_10497__.RAST.CDS.1278

101. L-lysine transport out via proton antiport (cytoplasm to extracellular)
   H+ [extracellular space] + L-lysine [cytosol] → H+ [cytosol] + L-lysine [extracellular space]
   Genes: Staphylococcus_aureus_ST228_10497__.RAST.CDS.755

102. L-Lactate Reversible Transport via Proton Symport
   H+ [extracellular space] + L-lactate [extracellular space] ⇌ H+ [cytosol] + L-lactate [cytosol]
   Genes: Staphylococcus_aureus_ST228_10497__.RAST.CDS.2215 or Staphylococcus_aureus_ST228_10497__.RAST.CDS.83

103. na1[c]/malate symporter
   L-malate [extracellular space] + Sodium [extracellular space] ⇌ L-malate [cytosol] + Sodium [cytosol]
   Genes: Staphylococcus_aureus_ST228_10497__.RAST.CDS.2559

104. L-malate reversible transport via proton symport
   H+ [extracellular space] + L-malate [extracellular space] ⇌ H+ [cytosol] + L-malate [cytosol]
   Genes: Staphylococcus_aureus_ST228_10497__.RAST.CDS.2559

105. maltohexaose transport via ABC system
   ATP [cytosol] + H2O [cytosol] + Maltohexaose [extracellular space] → ADP [cytosol] + H+ [cytosol] + Maltohexaose [cytosol] + phosphate [cytosol]
   Genes: Staphylococcus_aureus_ST228_10497__.RAST.CDS.188 or Staphylococcus_aureus_ST228_10497__.RAST.CDS.189 or Staphylococcus_aureus_ST228_10497__.RAST.CDS.186 or Staphylococcus_aureus_ST228_10497__.RAST.CDS.187

106. Maltotriose transport via ABC system, EC 3.6.3
   ATP [cytosol] + H2O [cytosol] + maltotriose [extracellular space] → ADP [cytosol] + H+ [cytosol] + maltotriose [cytosol] + phosphate [cytosol]
   Genes: Staphylococcus_aureus_ST228_10497__.RAST.CDS.186 and Staphylococcus_aureus_ST228_10497__.RAST.CDS.187 and Staphylococcus_aureus_ST228_10497__.RAST.CDS.189 and Staphylococcus_aureus_ST228_10497__.RAST.CDS.188

107. maltose transport via ABC system, EC 3.6.3.19
   ATP [cytosol] + H2O [cytosol] + Maltose [extracellular space] → ADP [cytosol] + H+ [cytosol] + Maltose [cytosol] + phosphate [cytosol]
   Genes: Staphylococcus_aureus_ST228_10497__.RAST.CDS.186 or Staphylococcus_aureus_ST228_10497__.RAST.CDS.186 or (Staphylococcus_aureus_ST228_10497__.RAST.CDS.188 and Staphylococcus_aureus_ST228_10497__.RAST.CDS.187 and Staphylococcus_aureus_ST228_10497__.RAST.CDS.189)

108. maltose transport via PEP:Pyr PTS
   Maltose [extracellular space] + Phosphoenolpyruvate [cytosol] → Maltose 6-phosphate [cytosol] + Pyruvate [cytosol]
   Genes: Staphylococcus_aureus_ST228_10497__.RAST.CDS.215 and unknown gene and Staphylococcus_aureus_ST228_10497__.RAST.CDS.949 and Staphylococcus_aureus_ST228_10497__.RAST.CDS.215

109. Mannose-6-phosphate transport via phosphate antiport
   D-Mannose 6-phosphate [extracellular space] + 2 phosphate [cytosol] → D-Mannose 6-phosphate [cytosol] + 2 phosphate [extracellular space]
   Genes: Staphylococcus_aureus_ST228_10497__.RAST.CDS.194

110. mannose transport via ABC transporter
   ATP [cytosol] + H2O [cytosol] + D-Mannose [extracellular space] → ADP [cytosol] + H+ [cytosol] + D-Mannose [cytosol] + phosphate [cytosol]

111. D-mannose transport via PEP:Pyr PTS
   D-Mannose [extracellular space] + Phosphoenolpyruvate [cytosol] → D-Mannose 6-phosphate [cytosol] + Pyruvate [cytosol]
   Genes: Staphylococcus_aureus_ST228_10497__.RAST.CDS.2505 and unknown gene and Staphylococcus_aureus_ST228_10497__.RAST.CDS.2505 and Staphylococcus_aureus_ST228_10497__.RAST.CDS.2505 and Staphylococcus_aureus_ST228_10497__.RAST.CDS.949

112. L-methionyl-L-alanine transport via ABC system
   ATP [cytosol] + H2O [cytosol] + L-methionyl-L-alanine [extracellular space] → ADP [cytosol] + H+ [cytosol] + L-methionyl-L-alanine [cytosol] + phosphate [cytosol]
   Genes: (Staphylococcus_aureus_ST228_10497__.RAST.CDS.855 or Staphylococcus_aureus_ST228_10497__.RAST.CDS.859) or (Staphylococcus_aureus_ST228_10497__.RAST.CDS.853 or Staphylococcus_aureus_ST228_10497__.RAST.CDS.861) or (Staphylococcus_aureus_ST228_10497__.RAST.CDS.858 or Staphylococcus_aureus_ST228_10497__.RAST.CDS.854) or Staphylococcus_aureus_ST228_10497__.RAST.CDS.2314 or (Staphylococcus_aureus_ST228_10497__.RAST.CDS.857 or Staphylococcus_aureus_ST228_10497__.RAST.CDS.209 or Staphylococcus_aureus_ST228_10497__.RAST.CDS.856)

113. D-methionine transport via ABC system
   ATP [cytosol] + H2O [cytosol] + D-Methionine [extracellular space] → ADP [cytosol] + H+ [cytosol] + D-Methionine [cytosol] + phosphate [cytosol]
   Genes: (Staphylococcus_aureus_ST228_10497__.RAST.CDS.775 or Staphylococcus_aureus_ST228_10497__.RAST.CDS.413) and unknown gene and (Staphylococcus_aureus_ST228_10497__.RAST.CDS.776 or Staphylococcus_aureus_ST228_10497__.RAST.CDS.414)

114. L-methionine S-oxide transport via ABC system
   ATP [cytosol] + H2O [cytosol] + L-Methionine Sulfoxide [extracellular space] → ADP [cytosol] + H+ [cytosol] + L-Methionine Sulfoxide [cytosol] + phosphate [cytosol]
   Genes: (Staphylococcus_aureus_ST228_10497__.RAST.CDS.413 or Staphylococcus_aureus_ST228_10497__.RAST.CDS.775) and unknown gene and (Staphylococcus_aureus_ST228_10497__.RAST.CDS.776 or Staphylococcus_aureus_ST228_10497__.RAST.CDS.414)

115. L-methionine R-oxide transport via ABC system
   ATP [cytosol] + H2O [cytosol] + L-methionine-R-sulfoxide [extracellular space] → ADP [cytosol] + H+ [cytosol] + L-methionine-R-sulfoxide [cytosol] + phosphate [cytosol]
   Genes: (Staphylococcus_aureus_ST228_10497__.RAST.CDS.775 or Staphylococcus_aureus_ST228_10497__.RAST.CDS.413) and (Staphylococcus_aureus_ST228_10497__.RAST.CDS.776 or Staphylococcus_aureus_ST228_10497__.RAST.CDS.414) and unknown gene

116. L-methionine transport via ABC system
   ATP [cytosol] + H2O [cytosol] + L-methionine [extracellular space] → ADP [cytosol] + H+ [cytosol] + L-methionine [cytosol] + phosphate [cytosol]
   Genes: 1075077.3.2531_28.peg or 1075077.3.2532_27.peg or 1075077.3.2533_26.peg or 1075077.3.408_23.peg or 1075077.3.774_23.peg

117. L-methionine reversible transport via proton symport
   H+ [extracellular space] + L-methionine [extracellular space] ⇌ H+ [cytosol] + L-methionine [cytosol]
   Genes: 1075077.3.2169.peg

118. Menaquinone Secretion/ Uptake (Menaquinone 8)
   Menaquinone 8 [cytosol] ⇌ Menaquinone 8 [extracellular space]

119. mannitol transport via PEP:Pyr PTS
   D-Mannitol [extracellular space] + Phosphoenolpyruvate [cytosol] → D-Mannitol 1-phosphate [cytosol] + Pyruvate [cytosol]
   Genes: Staphylococcus_aureus_ST228_10497__.RAST.CDS.2005 and Staphylococcus_aureus_ST228_10497__.RAST.CDS.2003 and unknown gene and Staphylococcus_aureus_ST228_10497__.RAST.CDS.949 and Staphylococcus_aureus_ST228_10497__.RAST.CDS.2003

120. manganese transport via ABC system, EC 3.6.3.35
   ATP [cytosol] + H2O [cytosol] + Mn2+ [extracellular space] → ADP [cytosol] + H+ [cytosol] + Mn2+ [cytosol] + phosphate [cytosol]
   Genes: Staphylococcus_aureus_ST228_10497__.RAST.CDS.583 and Staphylococcus_aureus_ST228_10497__.RAST.CDS.584 and Staphylococcus_aureus_ST228_10497__.RAST.CDS.585 and unknown gene

121. manganese transport in via proton symport
   H+ [extracellular space] + Mn2+ [extracellular space] → H+ [cytosol] + Mn2+ [cytosol]
   Genes: Staphylococcus_aureus_ST228_10497__.RAST.CDS.970

122. Menaquinone 7 secretion
   Menaquinone 7 [cytosol] → Menaquinone 7 [extracellular space]

123. Nicotinic acid transport by proton symport reversible
   H+ [cytosol] + Nicotinate [cytosol] ⇌ H+ [extracellular space] + Nicotinate [extracellular space]

124. sodium transport out via proton antiport
   H+ [extracellular space] + Sodium [cytosol] → H+ [cytosol] + Sodium [extracellular space]
   Genes: (Staphylococcus_aureus_ST228_10497__.RAST.CDS.581 or Staphylococcus_aureus_ST228_10497__.RAST.CDS.875 or Staphylococcus_aureus_ST228_10497__.RAST.CDS.2287) or (Staphylococcus_aureus_ST228_10497__.RAST.CDS.2148 and (Staphylococcus_aureus_ST228_10497__.RAST.CDS.2287 or Staphylococcus_aureus_ST228_10497__.RAST.CDS.875 or Staphylococcus_aureus_ST228_10497__.RAST.CDS.581))

125. Nicotinamide transport by proton symport reversible
   H+ [cytosol] + Nicotinamide [cytosol] ⇌ H+ [extracellular space] + Nicotinamide [extracellular space]

126. Transport of Ammonium ion, EC 3.2.1.18
   Ammonium [extracellular space] ⇌ Ammonium [cytosol]

127. nickel transport via ABC system, EC 3.6.3.24
   ATP [cytosol] + H2O [cytosol] + nickel [extracellular space] → ADP [cytosol] + H+ [cytosol] + nickel [cytosol] + phosphate [cytosol]
   Genes: Staphylococcus_aureus_ST228_10497__.RAST.CDS.2562

128. nitrate transport in via proton symport
   H+ [extracellular space] + Nitrate [extracellular space] → H+ [cytosol] + Nitrate [cytosol]
   Genes: Staphylococcus_aureus_ST228_10497__.RAST.CDS.2236

129. nitrate transport in via nitrite antiport
   Nitrite [cytosol] + Nitrate [extracellular space] → Nitrite [extracellular space] + Nitrate [cytosol]
   Genes: 1075077.3.2231_15.peg

130. O2 transport in via diffusion
   O2 [extracellular space] → O2 [cytosol]

131. Octadecanoate transport via proton symport
   H+ [extracellular space] + octadecanoate (n-C18:0) [extracellular space] → H+ [cytosol] + octadecanoate (n-C18:0) [cytosol]

132. Lead (Pb+2) ABC transporter
   ATP [cytosol] + H2O [cytosol] + Lead [cytosol] → ADP [cytosol] + H+ [cytosol] + Lead [extracellular space] + phosphate [cytosol]
   Genes: Staphylococcus_aureus_ST228_10497__.RAST.CDS.2410

133. pimelate transport via diffusion, reversible
   Pimelate [extracellular space] ⇌ Pimelate [cytosol]

134. phosphate transport via ABC system, EC 3.6.3.27
   ATP [cytosol] + H2O [cytosol] + phosphate [extracellular space] → ADP [cytosol] + H+ [cytosol] + 2 phosphate [cytosol]
   Genes: Staphylococcus_aureus_ST228_10497__.RAST.CDS.1257 and Staphylococcus_aureus_ST228_10497__.RAST.CDS.1258 and Staphylococcus_aureus_ST228_10497__.RAST.CDS.1259 and Staphylococcus_aureus_ST228_10497__.RAST.CDS.1260

135. PIt6b irreversible
   H+ [extracellular space] + phosphate [extracellular space] → H+ [cytosol] + phosphate [cytosol]
   Genes: Staphylococcus_aureus_ST228_10497__.RAST.CDS.615

136. PIt7ir
   3 Sodium [extracellular space] + phosphate [extracellular space] → 3 Sodium [cytosol] + phosphate [cytosol]
   Genes: Staphylococcus_aureus_ST228_10497__.RAST.CDS.78

137. Pantothenate sodium symporter
   Sodium [extracellular space] + (R)-Pantothenate [extracellular space] → Sodium [cytosol] + (R)-Pantothenate [cytosol]
   Genes: 1075077.3.1770_1.peg

138. Diphosphate export via proton symport
   H+ [cytosol] + Diphosphate [cytosol] → H+ [extracellular space] + Diphosphate [extracellular space]
   Genes: Staphylococcus_aureus_ST228_10497__.RAST.CDS.615

139. Transport of Proline via Pat4
   L-proline [extracellular space] ⇌ L-proline [cytosol]
   Genes: Staphylococcus_aureus_ST228_10497__.RAST.CDS.527

140. L proline transport in via proton symport
   H+ [extracellular space] + L-proline [extracellular space] → H+ [cytosol] + L-proline [cytosol]
   Genes: Staphylococcus_aureus_ST228_10497__.RAST.CDS.527

141. Na+/Proline-L Symporter
   Sodium [extracellular space] + L-proline [extracellular space] → Sodium [cytosol] + L-proline [cytosol]
   Genes: Staphylococcus_aureus_ST228_10497__.RAST.CDS.1774

142. Putrescine-ABC transport, EC 3.6.3.31
   ATP [cytosol] + H2O [cytosol] + Putrescine [extracellular space] → ADP [cytosol] + H+ [cytosol] + phosphate [cytosol] + Putrescine [cytosol]
   Genes: Staphylococcus_aureus_ST228_10497__.RAST.CDS.967 and unknown genes and Staphylococcus_aureus_ST228_10497__.RAST.CDS.966 and Staphylococcus_aureus_ST228_10497__.RAST.CDS.964 and Staphylococcus_aureus_ST228_10497__.RAST.CDS.965 and unknown gene

143. riboflavin transport in via proton symport reversible
   H+ [extracellular space] + Riboflavin [extracellular space] ⇌ H+ [cytosol] + Riboflavin [cytosol]
   Genes: Staphylococcus_aureus_ST228_10497__.RAST.CDS.1353

144. salicin transport via PEP:Pyr PTS
   Phosphoenolpyruvate [cytosol] + Salicin [extracellular space] → Pyruvate [cytosol] + Salicin 6-phosphate [cytosol]
   Genes: Staphylococcus_aureus_ST228_10497__.RAST.CDS.949 and unknown genes

145. D sorbitol transport via PEPPyr PTS
   Phosphoenolpyruvate [cytosol] + D-glucitol [extracellular space] → Pyruvate [cytosol] + D-Sorbitol 6-phosphate [cytosol]
   Genes: unknown genes and Staphylococcus_aureus_ST228_10497__.RAST.CDS.949 and unknown genes

146. L-serine reversible transport via proton symport
   H+ [extracellular space] + L-serine [extracellular space] ⇌ H+ [cytosol] + L-serine [cytosol]
   Genes: Staphylococcus_aureus_ST228_10497__.RAST.CDS.2286 or Staphylococcus_aureus_ST228_10497__.RAST.CDS.1567

147. Siroheme transport via ABC system
   ATP [cytosol] + H2O [cytosol] + Siroheme [extracellular space] → ADP [cytosol] + H+ [cytosol] + phosphate [cytosol] + Siroheme [cytosol]

148. sulfate transport in via proton symport
   H+ [extracellular space] + sulfate [extracellular space] ⇌ H+ [cytosol] + sulfate [cytosol]

149. spermidine transport via ABC system, EC 3.6.3.31
   ATP [cytosol] + H2O [cytosol] + Spermidine [extracellular space] → ADP [cytosol] + H+ [cytosol] + phosphate [cytosol] + Spermidine [cytosol]
   Genes: unknown gene and Staphylococcus_aureus_ST228_10497__.RAST.CDS.967 and unknown genes and Staphylococcus_aureus_ST228_10497__.RAST.CDS.965 and Staphylococcus_aureus_ST228_10497__.RAST.CDS.966 and Staphylococcus_aureus_ST228_10497__.RAST.CDS.964

150. succinate transport via proton symport
   H+ [extracellular space] + Succinate [extracellular space] ⇌ H+ [cytosol] + Succinate [cytosol]

151. sucrose transport via PEP:Pyr PTS, EC 2.7.1.69
   Phosphoenolpyruvate [cytosol] + Sucrose [extracellular space] → Pyruvate [cytosol] + Sucrose 6-phosphate [cytosol]
   Genes: Staphylococcus_aureus_ST228_10497__.RAST.CDS.949 and unknown gene and Staphylococcus_aureus_ST228_10497__.RAST.CDS.2227 and Staphylococcus_aureus_ST228_10497__.RAST.CDS.2227

152. Thymidine Transport in via Proton Symport Reversible
   H+ [extracellular space] + Thymidine [extracellular space] ⇌ H+ [cytosol] + Thymidine [cytosol]
   Genes: Staphylococcus_aureus_ST228_10497__.RAST.CDS.471

153. Thymidine Transport in via Sodium Symport
   Sodium [extracellular space] + Thymidine [extracellular space] → Sodium [cytosol] + Thymidine [cytosol]
   Genes: Staphylococcus_aureus_ST228_10497__.RAST.CDS.284

154. thiamine transport via ABC system
   ATP [cytosol] + H2O [cytosol] + Thiamin [extracellular space] → ADP [cytosol] + H+ [cytosol] + phosphate [cytosol] + Thiamin [cytosol]

155. Thiamine Transprot (Passive - Red Blood Cell)
   Thiamin [extracellular space] ⇌ Thiamin [cytosol]

156. Trimethylamine N-oxide transport via proton symport, reversible
   H+ [extracellular space] + Trimethylamine N-oxide [extracellular space] ⇌ H+ [cytosol] + Trimethylamine N-oxide [cytosol]

157. Trimethylamine transport via proton symport, reversible
   H+ [extracellular space] + trimethylamine [extracellular space] ⇌ H+ [cytosol] + trimethylamine [cytosol]

158. trehalose transport via PEP:Pyr PTS, EC 2.7.1.69
   Phosphoenolpyruvate [cytosol] + Trehalose [extracellular space] → Pyruvate [cytosol] + alpha,alpha-Trehalose 6-phosphate [cytosol]
   Genes: Staphylococcus_aureus_ST228_10497__.RAST.CDS.424 and Staphylococcus_aureus_ST228_10497__.RAST.CDS.949 and unknown gene and Staphylococcus_aureus_ST228_10497__.RAST.CDS.424

159. uracil transport in via proton symport
   H+ [extracellular space] + uracil [extracellular space] → H+ [cytosol] + uracil [cytosol]
   Genes: Staphylococcus_aureus_ST228_10497__.RAST.CDS.1067

160. Urea Transport via Facilitate Diffusion
   Urea [extracellular space] ⇌ Urea [cytosol]
   Genes: Staphylococcus_aureus_ST228_10497__.RAST.CDS.2135

161. Uridine Transport in via Proton Symport Reversible
   H+ [extracellular space] + Uridine [extracellular space] ⇌ H+ [cytosol] + Uridine [cytosol]
   Genes: Staphylococcus_aureus_ST228_10497__.RAST.CDS.471

162. Uridine Transport in via Sodium Symport
   Sodium [extracellular space] + Uridine [extracellular space] → Sodium [cytosol] + Uridine [cytosol]
   Genes: Staphylococcus_aureus_ST228_10497__.RAST.CDS.284

163. L-valine reversible transport via proton symport
   H+ [extracellular space] + L-valine [extracellular space] ⇌ H+ [cytosol] + L-valine [cytosol]
   Genes: Staphylococcus_aureus_ST228_10497__.RAST.CDS.277 or Staphylococcus_aureus_ST228_10497__.RAST.CDS.158 or Staphylococcus_aureus_ST228_10497__.RAST.CDS.1278

164. xanthine transport in via proton symport
   H+ [extracellular space] + Xanthine [extracellular space] → H+ [cytosol] + Xanthine [cytosol]
   Genes: 1075077.3.356.peg

165. zinc transport via ABC system, EC 3.6.3.5
   ATP [cytosol] + H2O [cytosol] + Zinc [extracellular space] → ADP [cytosol] + H+ [cytosol] + phosphate [cytosol] + Zinc [cytosol]
   Genes: Staphylococcus_aureus_ST228_10497__.RAST.CDS.1429 and Staphylococcus_aureus_ST228_10497__.RAST.CDS.1430 and unknown gene

166. Major Facilitator (Mfs) Tcdb:2.A.18.6.3
   L-glutamate [extracellular space] + Sodium [extracellular space] → L-glutamate [cytosol] + Sodium [cytosol]
   Genes: Staphylococcus_aureus_ST228_10497__.RAST.CDS.2194

167. Free Diffusion
   formaldehyde [extracellular space] ⇌ formaldehyde [cytosol]

168. Major Facilitator(MFS) TCDB:2.A.1.14.6
   Chloride [extracellular space] ⇌ Chloride [cytosol]

169. Adenosylcobalamin transport via ABC system
   Adenosylcobalamin [extracellular space] + ATP [cytosol] + H2O [cytosol] → Adenosylcobalamin [cytosol] + ADP [cytosol] + H+ [cytosol] + phosphate [cytosol]
   Genes: 1075077.3.2021_55.peg or 1075077.3.564_55.peg

170. Release of B12 by SIMPle Diffusion
   Adenosylcobalamin [cytosol] → Adenosylcobalamin [extracellular space]

171. Cob(1)alamin transport via ABC system, EC 3.6.3.33
   ATP [cytosol] + Cob(I)alamin [extracellular space] + H2O [cytosol] → ADP [cytosol] + Cob(I)alamin [cytosol] + H+ [cytosol] + phosphate [cytosol]

172. Cobalamin secretion
   Cob(I)alamin [cytosol] → Cob(I)alamin [extracellular space]

173. Copper transport via ABC system, EC 3.6.3.4
   ATP [cytosol] + Cu2+ [extracellular space] + H2O [cytosol] → ADP [cytosol] + Cu2+ [cytosol] + H+ [cytosol] + phosphate [cytosol]
   Genes: Staphylococcus_aureus_ST228_10497__.RAST.CDS.2410

174. Copper export via ATPase, EC 3.6.3, 3.6.3.4
   ATP [cytosol] + Cu2+ [cytosol] + H2O [cytosol] → ADP [cytosol] + Cu2+ [extracellular space] + H+ [cytosol] + phosphate [cytosol]
   Genes: Staphylococcus_aureus_ST228_10497__.RAST.CDS.2410

175. H+/K+ Gastric/Non-Gastric P-ATPase And ABC ATPase, EC 3.6.3.10, 3.6.3.12
   ATP [cytosol] + H2O [cytosol] + potassium [extracellular space] → ADP [cytosol] + H+ [extracellular space] + potassium [cytosol] + phosphate [cytosol]
   Genes: Staphylococcus_aureus_ST228_10497__.RAST.CDS.1919 or Staphylococcus_aureus_ST228_10497__.RAST.CDS.1920 or Staphylococcus_aureus_ST228_10497__.RAST.CDS.1918

176. potassium transport via uniport reversible (facilitated diffusion)
   potassium [extracellular space] ⇌ potassium [cytosol]

177. potassium proton antiporter irreversible
   H+ [extracellular space] + potassium [cytosol] → H+ [cytosol] + potassium [extracellular space]
   Genes: Staphylococcus_aureus_ST228_10497__.RAST.CDS.953

178. ammonium transport out via K+ antiport
   potassium [cytosol] + Ammonium [extracellular space] → potassium [extracellular space] + Ammonium [cytosol]
   Genes: Staphylococcus_aureus_ST228_10497__.RAST.CDS.1886

179. magnesium transport via ABC system, EC 3.6.3.2
   ATP [cytosol] + H2O [cytosol] + magnesium [extracellular space] → ADP [cytosol] + H+ [cytosol] + magnesium [cytosol] + phosphate [cytosol]

180. magnesium transport in/out via permease (no H+)
   magnesium [cytosol] ⇌ magnesium [extracellular space]
   Genes: Staphylococcus_aureus_ST228_10497__.RAST.CDS.2226 or Staphylococcus_aureus_ST228_10497__.RAST.CDS.2196

181. D-ribose transport out via ABC system
   ATP [cytosol] + H2O [cytosol] + D-ribose [cytosol] → ADP [cytosol] + H+ [cytosol] + phosphate [cytosol] + D-ribose [extracellular space]
   Genes: Staphylococcus_aureus_ST228_10497__.RAST.CDS.242 and unknown genes

182. D-ribose transport via ABC system, EC 3.6.3.17
   ATP [cytosol] + H2O [cytosol] + D-ribose [extracellular space] → ADP [cytosol] + H+ [cytosol] + phosphate [cytosol] + D-ribose [cytosol]
   Genes: unknown genes and Staphylococcus_aureus_ST228_10497__.RAST.CDS.242) or Staphylococcus_aureus_ST228_10497__.RAST.CDS.243